One subsystem of Fig3A_workspace (cristalzucsd/Achromobacter_xylosoxidans), a genome-scale metabolic model of Achromobacter: 4 reactions and 8 genes.
The model file names no subsystems; reactions are grouped by the subsystem or pathway that their identifiers have in BiGG, VMH, KEGG or MetaCyc, so a group may be only a fragment of its pathway.

1. Phenethylamine oxidase, EC 1.4.3.21, 1.4.3.22, 1.4.3.4, 1.4.3.6
   H2O + O2 + Phenethylamine -> Hydrogen peroxide + Ammonium + Phenylacetaldehyde  (cytosol)
   Rhea 25265, 25266; KEGG R02613; MetaNetX MNXR102461

2. Phenylacetyl-CoA oxygenase/reductase
   Hydrogen + O2 + Phenylacetyl-CoA -> 1,2-Dihydroxy-1,2-dihydrophenylacetyl-CoA  (cytosol)
   Genes: G_fig_222_273_peg_1604 and G_fig_222_273_peg_1605 and G_fig_222_273_peg_1606 and G_fig_222_273_peg_341
   MetaNetX MNXR102613

3. D Amino acid dehydrogenase  phe D
   FAD + H2O + 2 H+ + D-phenylalanine -> FADH2 + Ammonium + Phenylpyruvate  (cytosol)
   Genes: G_fig_222_273_peg_3020 or G_fig_222_273_peg_3309

4. Phenylpyruvate:oxygen oxidoreductase (hydroxylating,decarboxylating), EC 1.13.11.27
   O2 + Phenylpyruvate -> 2-Hydroxyphenylacetate + CO2  (cytosol)
   Genes: G_fig_222_273_peg_5662 or G_fig_222_273_peg_870
   Rhea 31107, 31108; KEGG R01372; MetaNetX MNXR126511

Subsystem: Phenylalanine metabolism